GCA_025147325.1 (dienerlab/2026_strain_course): glutaminyl-tRNAgln biosynthesis via transamidation
Organism: an organism or community that the file does not name
5 reactions and 4 genes.

1. L-Glutamine amidohydrolase (rxn00189_c0), EC 3.5.1.38, 3.5.1.1
   H2O + L-Glutamine -> L-Glutamate + NH3  (cytosol)
   Genes: CP102262_1_1922 or CP102262_1_252
   KEGG R00256; MetaNetX MNXR100030

2. L-Glutamate:tRNA(Glu) ligase (AMP-forming) (rxn06937_c0), EC 6.1.1.17
   ATP + L-Glutamate + tRNA-Glu -> H+ + AMP + PPi + L-Glutamyl-tRNA-Glu  (cytosol)
   Genes: CP102262_1_391
   KEGG R05578; MetaNetX MNXR100295

3. L-Asparagine amidohydrolase (rxn00342_c0), EC 3.5.1.38, 3.5.1.1
   H2O + L-Asparagine -> NH3 + L-Aspartate  (cytosol)
   Genes: CP102262_1_1922 or CP102262_1_252
   KEGG R00485; MetaNetX MNXR96056

4. L-Aspartate ammonia-lyase (rxn00347_c0), EC 4.3.1.1
   L-Aspartate -> NH3 + Fumarate  (cytosol)
   Genes: CP102262_1_1922 or CP102262_1_1885 or CP102262_1_252
   KEGG R00490; MetaNetX MNXR96099

5. D-Glutamine amidohydrolase (rxn01153_c0), EC 3.5.1.38, 3.5.1.1
   H2O + D-Glutamine -> NH3 + D-Glutamate  (cytosol)
   Genes: CP102262_1_1922 or CP102262_1_252
   KEGG R01579; MetaNetX MNXR107063